One subsystem of AGORA2 Escherichia coli DEC3B, a genome-scale metabolic model of Escherichia coli DEC3B, version 2.01: 8 reactions and 17 genes.

1. Aminobutyraldehyde Dehydrogenase, EC 1.2.1.-, 1.2.1.19, 1.2.1.3
   4-Aminobutanal + H2O + NAD+ => 4-Aminobutanoate + 2 H+ + NADH  (cytosol)
   Genes: (WP_001301920.1 or WP_001075665.1 or WP_000048659.1 or WP_000115947.1) or BE79_RS16035 or (WP_000799956.1 or BE79_RS05580) or BE79_RS15925

2. 4-Aminobutyraldehyde:nad[c]+ oxidoreductase, EC 1.2.1.3
   4-Aminobutanal + H2O + NADP+ <=> 4-Aminobutanoate + 2 H+ + NADPH  (cytosol)
   Genes: WP_001301920.1 or WP_000048659.1 or WP_001075665.1 or WP_000115947.1

3. Aspartate 1-Decarboxylase, EC 4.1.1.11, 4.1.1.15
   L-aspartate + H+ => beta-alanine + CO2  (cytosol)
   Genes: 868144.3.5609.peg

4. beta-Alanyl-N(pai)-methyl-L-histidine hydrolase
   Anserine + H2O <=> 3-Methylhistidine + beta-alanine  (cytosol)
   Genes: WP_000444585.1

5. N-(D-1-carboxyethyl)-beta-alanine:NAD+ oxidoreductase(beta-alanine-forming)
   beta-Alanopine + H2O + NAD+ <=> beta-alanine + H+ + NADH + Pyruvate  (cytosol)
   Genes: WP_000624372.1 or BE79_RS00465

6. N-Acetyl-beta-alanine amidohydrolase
   H2O + N-Acetyl-beta-alanine <=> Acetate + beta-alanine  (cytosol)
   Genes: WP_000271153.1 or WP_001301829.1 or BE79_RS22095

7. beta-Alanyl-CoA cmmonia-lyase
   beta-Alanyl-CoA <=> H+ + Ammonium + acryloyl-CoA(4-)  (cytosol)
   Genes: BE79_RS02600 or WP_001230096.1

8. Beta-Aminopropion Aldehyde:NAD+ Oxidoreductase
   beta-Aminopropion aldehyde + H2O + NAD+ => beta-alanine + 2 H+ + NADH  (cytosol)
   Genes: (WP_000115947.1 or WP_000048659.1 or WP_001075665.1 or WP_001301920.1) or BE79_RS15925

Subsystem: Beta-alanine metabolism